One subsystem of SalbSEED (Salb-GEM), a genome-scale metabolic model of Streptomyces albus J1074: 9 reactions and 12 genes.
The model file names no subsystems; reactions are grouped by the subsystem or pathway that their identifiers have in BiGG, VMH, KEGG or MetaCyc, so a group may be only a fragment of its pathway.

- 2-Oxo-6-aminocaproate → H2O + H+ + delta1-Piperideine-2-carboxylate in the cytosol_0. 6-Amino-2-oxohexanoate cyclation, encoded by unknown gene.
- NADH + H+ + Crotonyl-CoA → NAD + Butyryl-CoA in the cytosol_0. Butanoyl-CoA:(acceptor) 2,3-oxidoreductase (EC 1.3.1.44, 1.3.8.1), encoded by XNR_5417 or XNR_0578 or XNR_5597 or XNR_1951.
- H2O + NADP + Lysopine ⇌ NADPH + Pyruvate + L-Lysine + H+ in the cytosol_0. N2 D 1 carboxylethyl L lysine NADP plus oxidoreductase L lysine forming c (EC 1.5.1.16), encoded by XNR_3512.
- L-Lysine + H+ → CO2 + Cadaverine in the cytosol_0. L lysine carboxy lyase cadaverine forming c (EC 4.1.1.18), encoded by XNR_5505.
- O2 + L-Lysine → H2O + CO2 + 5-Aminopentanamide in the cytosol_0. L-Lysine:oxygen 2-oxidoreductase (decarboxylating) (EC 1.13.12.2), encoded by XNR_5396.
- H2O + 5-Aminopentanamide → NH3 + 5-Aminopentanoate in the cytosol_0. 5-Aminopentanamide amidohydrolase (EC 3.5.1.30), encoded by XNR_5395 or XNR_5395.
- L-Lysine ⇌ D-Lysine in the cytosol_0. lysine racemase c (EC 5.1.1.5, 5.1.1.9), encoded by XNR_0767 or XNR_0300.
- D-Lysine ⇌ 2,5-Diaminohexanoate in the cytosol_0. D-2,6-Diaminohexanoic acid 5,6-aminomutase (EC 5.4.3.4), encoded by XNR_3555.
- UDP-galactose + 5-Hydroxylysine ⇌ UDP + Procollagen 5-(D-galactosyl)-L-lysine in the cytosol_0. UDPgalactose:procollagen-5-hydroxy-L-lysine D-galactosyltransferase (EC 2.4.1.50), encoded by XNR_5421.

Subsystem: Lysine degradation